Purine metabolism in Helicobacter pylori oki422
Subsystem of 1382924.3 (emmamglass/PATHGENN), a genome-scale metabolic model of Helicobacter pylori oki422. It holds 64 reactions and 40 genes.
The model file names no subsystems; reactions are grouped by the subsystem or pathway that their identifiers have in BiGG, VMH, KEGG or MetaCyc, so a group may be only a fragment of its pathway.
The model names genes by KEGG entries, such as hpyc:HPOKI112_05750. These are probably homologs, not this organism's own genes.

1. 2'-Deoxyguanosine 5'-diphosphate:oxidized-thioredoxin, EC 1.17.4.1
   GDP + trdrd <-> dGDP + H2O + trdox  (cytosol)
   Genes: hpyc:HPOKI112_05750 or hpyf:HPOKI422_03625

2. Dgdp Phosphotransferase, EC 2.7.4.6
   ATP + dGDP <-> dGTP + ADP  (cytosol)
   Genes: hpyb:HPOKI102_01285

3. 2'-Deoxyguanosine 5'-triphosphate diphosphohydrolase, EC 3.6.1.-, 3.6.1.19
   H2O + dGTP -> PPi + 2 H+ + dGMP  (cytosol)
   Genes: hhm:BN341_17700

4. 2'-Deoxyguanosine 5'-monophosphate phosphohydrolase, EC 3.1.3.5
   dGMP + H2O -> Deoxyguanosine + Phosphate  (cytosol)
   Genes: hpyb:HPOKI102_04860 or tnr:Thena_1171 or hsd:SD1D_2073

5. Dgmp Phosphotransferase, EC 2.7.4.12, 2.7.4.8
   ATP + H+ + dGMP <-> ADP + dGDP  (cytosol)
   Genes: hpa:HPAG1_0324

6. 2'-Deoxyadenosine 5'-diphosphate:oxidized-thioredoxin, EC 1.17.4.1
   ADP + trdrd <-> dADP + H2O + trdox  (cytosol)
   Genes: hpyc:HPOKI112_05750 or hpyf:HPOKI422_03625

7. Dadp Phosphotransferase, EC 2.7.4.6
   ATP + dADP <-> dATP + ADP  (cytosol)
   Genes: hpyb:HPOKI102_01285

8. Atp:Damp Phosphotransferase, EC 2.7.4.11, 2.7.4.3
   ATP + H+ + dAMP <-> ADP + dADP  (cytosol)
   Genes: hpyc:HPOKI112_03960

9. Gtp Diphosphokinase, EC 2.7.6.5
   ATP + GTP <-> Guanosine 5'-triphosphate,3'-diphosphate + AMP + 2 H+  (cytosol)
   Genes: hpyf:HPOKI422_03140

10. Guanosine-5'-Triphosphate,3'-Diphosphate Pyrophosphatase, EC 3.6.1.11, 3.6.1.40
   H2O + Guanosine 5'-triphosphate,3'-diphosphate -> Phosphate + H+ + Guanosine 3',5'-bis(diphosphate)  (cytosol)
   Genes: hpyb:HPOKI102_01695

11. Guanosine-3',5'-bis(diphosphate) 3'-pyrophosphohydrolase, EC 3.1.7.2
   Guanosine 3',5'-bis(diphosphate) + H2O -> PPi + GDP  (cytosol)
   Genes: hpyf:HPOKI422_03140

12. 5'-Nucleotidase, EC 3.1.3.5
   H2O + AMP -> Adenosine + Phosphate  (cytosol)
   Genes: hpyb:HPOKI102_04860 or tnr:Thena_1171

13. Purine Nucleoside Phosphorylase, EC 2.4.2.1
   Phosphate + Adenosine <-> Adenine + Ribose 1-phosphate  (cytosol)
   Genes: hpyb:HPOKI102_06220 or grl:LPB144_01320

14. ADENPRIBOSYLTRAN-RXN, EC 2.4.2.7, 2.4.2.8
   Adenine + PRPP -> PPi + AMP + H+  (cytosol)
   Genes: hpa:HPAG1_0551 or syf:Synpcc7942_2454

15. Deoxyadenosine:orthophosphate ribosyltransferase, EC 2.4.2.1
   Adenine + deoxyribose-1-phosphate -> Phosphate + Deoxyadenosine  (cytosol)
   Genes: hpyb:HPOKI102_06220 or grl:LPB144_01320

16. Inosine:Phosphate Alpha-D-Ribosyltransferase, EC 2.4.2.1, 2.4.2.15
   HYXN + Ribose 1-phosphate -> Phosphate + Inosine  (cytosol)
   Genes: hpyb:HPOKI102_06220 or grl:LPB144_01320

17. 5'-AMP nucleotidase, EC 3.1.3.5, 3.1.3.99
   IMP + H2O <-> Inosine + Phosphate  (cytosol)
   Genes: hpyb:HPOKI102_04860 or tnr:Thena_1171

18. Xanthosine:Orthophosphate Ribosyltransferase, EC 2.4.2.-, 2.4.2.1
   XAN + Ribose 1-phosphate -> Phosphate + Xanthosine  (cytosol)
   Genes: hpyb:HPOKI102_06220 or grl:LPB144_01320

19. Purine Nucleoside Phosphorylase, EC 2.4.2.1, 2.4.2.15
   Guanine + Ribose 1-phosphate -> Phosphate + Guanosine  (cytosol)
   Genes: hpyb:HPOKI102_06220 or grl:LPB144_01320

20. 5'-AMP nucleotidase, EC 3.1.3.5
   H2O + GMP <-> Guanosine + Phosphate  (cytosol)
   Genes: hpyb:HPOKI102_04860 or tnr:Thena_1171

21. 2'-Deoxyadenosine 5'-monophosphate phosphohydrolase, EC 3.1.3.5
   dAMP + H2O -> Deoxyadenosine + Phosphate  (cytosol)
   Genes: hpyb:HPOKI102_04860 or tnr:Thena_1171 or hsd:SD1D_2073

22. 2',3'-Cyclic GMP 3'-nucleotidohydrolase, EC 3.1.4.16
   2',3'-Cyclic GMP + H2O <-> Gp + H+  (cytosol)
   Genes: hpyb:HPOKI102_00820

23. 3'-nucleotidase (GMP), EC 3.1.3.6
   H2O + Gp -> Phosphate + Guanosine  (cytosol)
   Genes: hpyb:HPOKI102_00820

24. 2',3'-Cyclic AMP 3'-nucleotidohydrolase, EC 3.1.4.16
   2',3'-Cyclic AMP + H2O <-> 3'-AMP + H+  (cytosol)
   Genes: hpyb:HPOKI102_00820

25. 3'-Adenosine monophosphate phosphohydrolase, EC 3.1.3.6
   H2O + 3'-AMP -> Phosphate + Adenosine  (cytosol)
   Genes: hpyb:HPOKI102_00820

26. Diphosphate 5-Phospho-Alpha-D-Ribosyltransferase, EC 2.4.2.22, 2.4.2.7, 2.4.2.8
   Guanine + PRPP -> PPi + H+ + GMP  (cytosol)
   Genes: hpa:HPAG1_0551 or syf:Synpcc7942_2454 or hpyf:HPOKI422_03360

27. Guanylate Kinase, EC 2.7.4.8
   ATP + H+ + GMP <-> ADP + GDP  (cytosol)
   Genes: hpa:HPAG1_0324

28. Inosine-5'-Phosphate:Nadp+ Oxidoreductase (Aminating), EC 1.6.6.8, 1.7.1.7
   NADPH + 2 H+ + GMP -> NADP + NH3 + IMP  (cytosol)
   Genes: hpyb:HPOKI102_02765

29. ADENYLOSUCCINATE-SYNTHASE-RXN, EC 6.3.4.4
   GTP + L-Aspartate + IMP -> Adenylosuccinate + Phosphate + GDP + 2 H+  (cytosol)
   Genes: hpyf:HPOKI422_01580

30. 6-N-(1,2-dicarboxyethyl)AMP AMP-lyase, EC 4.3.2.2
   Adenylosuccinate <-> AMP + Fumarate  (cytosol)
   Genes: hpyc:HPOKI112_05875

31. 6-N-(1,2-Dicarboxyethyl)Amp Amp-Lyase, EC 4.3.2.2
   SAICAR <-> Fumarate + AICAR  (cytosol)
   Genes: hpyc:HPOKI112_05875

32. IMP dehydrogenase, EC 1.1.1.205
   H2O + NAD + IMP <-> NADH + H+ + XMP  (cytosol)
   Genes: hpyb:HPOKI102_02885

33. Gmp Synthetase, EC 6.3.4.1, 6.3.5.2
   XMP + ATP + NH3 -> GMP + PPi + AMP + 3 H+  (cytosol)
   Genes: hpyb:HPOKI102_05485

34. GMP synthase, EC 6.3.5.2
   H2O + ATP + L-Glutamine + XMP -> PPi + AMP + L-Glutamate + 3 H+ + GMP  (cytosol)
   Genes: hpyb:HPOKI102_05485

35. Xanthosine 5'-Phosphate Phosphohydrolase, EC 3.1.3.5
   H2O + XMP -> Xanthosine + Phosphate  (cytosol)
   Genes: hpyb:HPOKI102_04860 or tnr:Thena_1171

36. 1-(5'-Phosphoribosyl)-5-Amino-4-Imidazolecarboxamide:Pyrophosphate Phosphoribosyltransferase, EC 2.4.2.7
   5-Amino-4-imidazolecarboxyamide + PRPP -> AICAR + PPi + H+  (cytosol)
   Genes: hpa:HPAG1_0551 or syf:Synpcc7942_2454

37. ATP:IDP phosphotransferase, EC 2.7.4.6
   IDP + ATP <-> ITP + ADP  (cytosol)
   Genes: hpyb:HPOKI102_01285

38. Inosine 5'-triphosphate pyrophosphohydrolase, EC 3.6.1.-, 3.6.1.19, 3.6.1.8
   H2O + ITP -> PPi + 2 H+ + IMP  (cytosol)
   Genes: hhm:BN341_17700

39. ATP:ADP phosphatransferase
   ->
   Genes: hpyb:HPOKI102_01285 Closed in the default model.

40. Gdp Phosphotransferase, EC 2.7.4.6
   ATP + GDP <-> ADP + GTP  (cytosol)
   Genes: hpyb:HPOKI102_01285

41. Atp:Didp Phosphotransferase, EC 2.7.4.6
   dIDP + ATP <-> dITP + ADP  (cytosol)
   Genes: hpyb:HPOKI102_01285

42. 2'-Deoxyinosine-5'-triphosphate pyrophosphohydrolase, EC 3.6.1.-, 3.6.1.19
   H2O + dITP -> dIMP + PPi + 2 H+  (cytosol)
   Genes: hhm:BN341_17700

43. Sulfate Adenylyltransferase, EC 2.7.7.4
   PPi + APS -> ATP + Sulfate  (cytosol)
   Genes: ckl:CKL_1795 or fla:SY85_11130 or ahu:A6A40_03165 or cad:Curi_c25190 or bra:BRADO1063 or ccoi:YSU_00810

44. Adenylate Cyclase, Nucleus, EC 4.6.1.1
   ATP -> cAMP + PPi + H+  (cytosol)
   Genes: oni:Osc7112_4342 or lep:Lepto7376_4199

45. Adenosine 3',5'-Phosphate 5'-Nucleotidohydrolase, Nucleus, EC 3.1.4.17, 3.1.4.53
   H2O + cAMP -> AMP + H+  (cytosol)
   Genes: nga:Ngar_c25140

46. Guanylate Cyclase, Nucleus, EC 4.6.1.1, 4.6.1.2
   GTP -> cGMP + PPi + H+  (cytosol)
   Genes: oni:Osc7112_4342 or lep:Lepto7376_4199

47. Deoxyguanosine:orthophosphate ribosyltransferase, EC 2.4.2.1, 2.4.2.4
   deoxyribose-1-phosphate + Guanine -> Phosphate + Deoxyguanosine  (cytosol)
   Genes: hpyb:HPOKI102_06220 or grl:LPB144_01320

48. Deoxyinosine:orthophosphate ribosyltransferase, EC 2.4.2.1, 2.4.2.4
   HYXN + deoxyribose-1-phosphate -> Deoxyinosine + Phosphate  (cytosol)
   Genes: hpyb:HPOKI102_06220 or grl:LPB144_01320

49. Adenylokinase, EC 2.7.4.3
   ATP + AMP + H+ <-> 2 ADP  (cytosol)
   Genes: hpyc:HPOKI112_03960

50. Adenylylsulfate Kinase, EC 2.7.1.25
   ATP + APS <-> ADP + 3-phosphoadenylylsulfate + H+  (cytosol)
   Genes: ahu:A6A40_03165 or cad:Curi_c25190 or bra:BRADO1063

51. Allantoinase, EC 3.5.2.5
   (S)-(+)-allantoin + H2O -> Allantoate + H+  (cytosol)
   Genes: elq:Ga0102493_11601

52. XTP pyrophosphohydrolase, EC 3.6.1.-, 3.6.1.19, 3.6.1.66
   XTP + H2O -> PPi + 2 H+ + XMP  (cytosol)
   Genes: hhm:BN341_17700

53. GTP diphosphohydrolase (diphosphate-forming), EC 3.6.1.19, 3.6.1.8
   H2O + GTP -> PPi + 2 H+ + GMP  (cytosol)
   Genes: hhm:BN341_17700

54. 3.6.4.9-RXN, EC 3.6.1.15, 3.6.1.3, 3.6.1.5
   H2O + ATP -> ADP + Phosphate + H+  (cytosol)
   Genes: hpyb:HPOKI102_07595 or hpyf:HPOKI422_02165 or mmet:MCMEM_1767 or ddt:AAY81_02065

55. APS:ATP adenylyltransferase, EC 2.7.7.53
   ATP + APS -> AppppA + Sulfate + H+  (cytosol)
   Genes: hpyb:HPOKI102_03350 or trl:A3L10_05800

56. ADP:ATP adenylyltransferase, EC 2.7.7.53
   ATP + ADP -> Phosphate + H+ + AppppA  (cytosol)
   Genes: hpyb:HPOKI102_03350 or trl:A3L10_05800

57. Xmp:Pyrophosphate Phosphoribosyltransferase, EC 2.4.2.22, 2.4.2.8
   PRPP + XAN -> PPi + H+ + XMP  (cytosol)
   Genes: hpyf:HPOKI422_03360

58. Adp-Ribose Pyrophosphatase, EC 3.6.1.-, 3.6.1.13, 3.6.1.21
   ADPribose + H2O -> AMP + 2 H+ + ribose-5-phosphate  (cytosol)
   Genes: ndo:DDD_3093

59. Ribose-5-phosphate:ammonia ligase (ADP-forming), EC 6.3.4.7
   ATP + NH3 + alpha-D-Ribose 5-phosphate -> ADP + Phosphate + H+ + 5-Phosphoribosylamine  (cytosol)

60. Phosphoribosylglycinamide Synthetase, EC 6.3.4.13
   5-Phosphoribosylamine + ATP + Glycine -> GAR + ADP + Phosphate + H+  (cytosol)
   Genes: hpyb:HPOKI102_06450

61. 10-Formyltetrahydrofolate:5'-Phosphoribosylglycinamide Formyltransferase, EC 2.1.2.2
   10-Formyltetrahydrofolate + GAR -> N-Formyl-GAR + H+ + Tetrahydrofolate  (cytosol)

62. 5'-Phosphoribosylformylglycinamide:L-Glutamine Amido-Ligase (Adp-Forming), EC 6.3.5.3
   N-Formyl-GAR + H2O + ATP + L-Glutamine -> ADP + Phosphate + L-Glutamate + H+ + 5'-Phosphoribosylformylglycinamidine  (cytosol)

63. 2-(Formamido)-N1-(5-Phosphoribosyl)Acetamidine Cyclo-Ligase (Adp-Forming), EC 6.3.3.1
   5'-Phosphoribosylformylglycinamidine + ATP -> AIR + ADP + Phosphate + H+  (cytosol)

64. Urea amidohydrolase, EC 3.5.1.5
   Urea + H2O + 2 H+ -> CO2 + 2 NH3  (cytosol)

Genes: hpyc:HPOKI112_05750, hpyf:HPOKI422_03625, hpyb:HPOKI102_05485, hpyf:HPOKI422_03140, hpyb:HPOKI102_04860, tnr:Thena_1171, hsd:SD1D_2073, hpyb:HPOKI102_00820, hpa:HPAG1_0551, syf:Synpcc7942_2454, hpyf:HPOKI422_03360, hpyb:HPOKI102_01285, hpyb:HPOKI102_06450, ckl:CKL_1795, fla:SY85_11130, ahu:A6A40_03165, cad:Curi_c25190, bra:BRADO1063, ccoi:YSU_00810, oni:Osc7112_4342, lep:Lepto7376_4199, hpyb:HPOKI102_06220, grl:LPB144_01320, hpa:HPAG1_0324, hpyc:HPOKI112_03960, hpyf:HPOKI422_01580, elq:Ga0102493_11601, hpyb:HPOKI102_01695, hpyb:HPOKI102_02765, hpyb:HPOKI102_02885, hhm:BN341_17700, hpyb:HPOKI102_07595, hpyf:HPOKI422_02165, mmet:MCMEM_1767, ddt:AAY81_02065, hpyb:HPOKI102_03350, trl:A3L10_05800, nga:Ngar_c25140, hpyc:HPOKI112_05875, ndo:DDD_3093